Model Exported from COBRA Toolbox (emilpaulitz/PCM): galactolipid synthesis, prokaryotic pathway
Organism: an organism or community that the file does not name
25 reactions and 2 genes.

reaction | equation | compartment | EC | gene rule | PMID
MGDGS_h1: monogalactosyldiacylglycerol synthase | UDP-alpha-D-galactose [chloroplast] + [GL0201] DG(16:0/16:0) [chloroplastMembrane] -> Uridine diphosphate [chloroplast] + H+, proton [chloroplast] + [GL0501] MGDG(16:0/16:0) [chloroplastMembrane] | several | 2.4.1.46 | - | 11553816
FAD5_h3: palmitoyl-(glycerolipid) 7-desaturase | O2, oxygen [chloroplast] + 2 H+, proton [chloroplast] + 2 Reduced ferredoxin [chloroplast] + [GL0501] MGDG(18:1(9Z)/16:0), prokaryotic [chloroplastMembrane] -> 2 H2O, water [chloroplast] + 2 Oxidized ferredoxin [chloroplast] + [GL0501] MGDG(18:1(9Z)/16:1(7Z)), prokaryotic [chloroplastMembrane] | several | 1.14.19.42 | - | 15579662
FAD6_h3: omega-6 fatty acid desaturase, chloroplastic | O2, oxygen [chloroplast] + 2 H+, proton [chloroplast] + 2 Reduced ferredoxin [chloroplast] + [GL0501] MGDG(18:1(9Z)/16:1(7Z)), prokaryotic [chloroplastMembrane] -> 2 H2O, water [chloroplast] + 2 Oxidized ferredoxin [chloroplast] + [GL0501] MGDG(18:2(9Z,12Z)/16:1(7Z)), prokaryotic [chloroplastMembrane] | several | 1.14.19.23 | LOC103714237 | -
FAD6_h5: omega-6 fatty acid desaturase, chloroplastic | O2, oxygen [chloroplast] + 2 H+, proton [chloroplast] + 2 Reduced ferredoxin [chloroplast] + [GL0501] MGDG(18:2(9Z,12Z)/16:1(7Z)), prokaryotic [chloroplastMembrane] -> 2 H2O, water [chloroplast] + 2 Oxidized ferredoxin [chloroplast] + [GL0501] MGDG(18:2(9Z,12Z)/16:2(7Z,10Z)), prokaryotic [chloroplastMembrane] | several | 1.14.19.23 | LOC103714237 | -
FAD7_8_h3: sn-2 acyl-lipid omega-3 desaturase, chloroplastic | O2, oxygen [chloroplast] + 2 H+, proton [chloroplast] + 2 Reduced ferredoxin [chloroplast] + [GL0501] MGDG(18:2(9Z,12Z)/16:2(7Z,10Z)), prokaryotic [chloroplastMembrane] -> 2 H2O, water [chloroplast] + 2 Oxidized ferredoxin [chloroplast] + [GL0501] MGDG(18:2(9Z,12Z)/16:3(7Z,10Z,13Z)), prokaryotic [chloroplastMembrane] | several | 1.14.19.35 | LOC103709505 | 15545277
FAD7_8_h5: sn-2 acyl-lipid omega-3 desaturase, chloroplastic | O2, oxygen [chloroplast] + 2 H+, proton [chloroplast] + 2 Reduced ferredoxin [chloroplast] + [GL0501] MGDG(18:2(9Z,12Z)/16:3(7Z,10Z,13Z)), prokaryotic [chloroplastMembrane] -> 2 H2O, water [chloroplast] + 2 Oxidized ferredoxin [chloroplast] + [GL0501] MGDG(18:3(9Z,12Z,15Z)/16:3(7Z,10Z,13Z)), prokaryotic [chloroplastMembrane] | several | 1.14.19.35 | LOC103709505 | 15545277
FAD7_8_h4: sn-2 acyl-lipid omega-3 desaturase, chloroplastic | O2, oxygen [chloroplast] + 2 H+, proton [chloroplast] + 2 Reduced ferredoxin [chloroplast] + [GL0501] MGDG(18:2(9Z,12Z)/16:2(7Z,10Z)), prokaryotic [chloroplastMembrane] -> 2 H2O, water [chloroplast] + 2 Oxidized ferredoxin [chloroplast] + [GL0501] MGDG(18:3(9Z,12Z,15Z)/16:2(7Z,10Z)), prokaryotic [chloroplastMembrane] | several | 1.14.19.35 | LOC103709505 | 15545277
FAD7_8_h6: sn-2 acyl-lipid omega-3 desaturase, chloroplastic | O2, oxygen [chloroplast] + 2 H+, proton [chloroplast] + 2 Reduced ferredoxin [chloroplast] + [GL0501] MGDG(18:3(9Z,12Z,15Z)/16:2(7Z,10Z)), prokaryotic [chloroplastMembrane] -> 2 H2O, water [chloroplast] + 2 Oxidized ferredoxin [chloroplast] + [GL0501] MGDG(18:3(9Z,12Z,15Z)/16:3(7Z,10Z,13Z)), prokaryotic [chloroplastMembrane] | several | 1.14.19.35 | LOC103709505 | 15545277
FAD6_h4: omega-6 fatty acid desaturase, chloroplastic | O2, oxygen [chloroplast] + 2 H+, proton [chloroplast] + 2 Reduced ferredoxin [chloroplast] + [GL0501] MGDG(18:1(9Z)/16:1(7Z)), prokaryotic [chloroplastMembrane] -> 2 H2O, water [chloroplast] + 2 Oxidized ferredoxin [chloroplast] + [GL0501] MGDG(18:1(9Z)/16:2(7Z,10Z)), prokaryotic [chloroplastMembrane] | several | 1.14.19.23 | LOC103714237 | -
FAD6_h6: omega-6 fatty acid desaturase, chloroplastic | O2, oxygen [chloroplast] + 2 H+, proton [chloroplast] + 2 Reduced ferredoxin [chloroplast] + [GL0501] MGDG(18:1(9Z)/16:2(7Z,10Z)), prokaryotic [chloroplastMembrane] -> 2 H2O, water [chloroplast] + 2 Oxidized ferredoxin [chloroplast] + [GL0501] MGDG(18:2(9Z,12Z)/16:2(7Z,10Z)), prokaryotic [chloroplastMembrane] | several | 1.14.19.23 | LOC103714237 | -
FAD6_h1: omega-6 fatty acid desaturase, chloroplastic | O2, oxygen [chloroplast] + 2 H+, proton [chloroplast] + 2 Reduced ferredoxin [chloroplast] + [GL0501] MGDG(16:1(7Z)/16:1(7Z)) [chloroplastMembrane] -> 2 H2O, water [chloroplast] + 2 Oxidized ferredoxin [chloroplast] + [GL0501] MGDG(16:1(7Z)/16:2(7Z,10Z)) [chloroplastMembrane] | several | 1.14.19.23 | LOC103714237 | -
FAD6_h2: omega-6 fatty acid desaturase, chloroplastic | O2, oxygen [chloroplast] + 2 H+, proton [chloroplast] + 2 Reduced ferredoxin [chloroplast] + [GL0501] MGDG(16:1(7Z)/16:2(7Z,10Z)) [chloroplastMembrane] -> 2 H2O, water [chloroplast] + 2 Oxidized ferredoxin [chloroplast] + [GL0501] MGDG(16:2(7Z,10Z)/16:2(7Z,10Z)) [chloroplastMembrane] | several | 1.14.19.23 | LOC103714237 | -
FAD7_8_h1: sn-2 acyl-lipid omega-3 desaturase, chloroplastic | O2, oxygen [chloroplast] + 2 H+, proton [chloroplast] + 2 Reduced ferredoxin [chloroplast] + [GL0501] MGDG(16:2(7Z,10Z)/16:2(7Z,10Z)) [chloroplastMembrane] -> 2 H2O, water [chloroplast] + 2 Oxidized ferredoxin [chloroplast] + [GL0501] MGDG(16:2(7Z,10Z)/16:3(7Z,10Z,13Z)) [chloroplastMembrane] | several | 1.14.19.35 | LOC103709505 | 15545277
FAD6_h7: omega-6 fatty acid desaturase, chloroplastic | O2, oxygen [chloroplast] + 2 H+, proton [chloroplast] + 2 Reduced ferredoxin [chloroplast] + [GL0501] MGDG(16:0/16:1(7Z)) [chloroplastMembrane] -> 2 H2O, water [chloroplast] + 2 Oxidized ferredoxin [chloroplast] + [GL0501] MGDG(16:0/16:2(7Z,10Z)) [chloroplastMembrane] | several | 1.14.19.23 | LOC103714237 | -
FAD7_8_h2: sn-2 acyl-lipid omega-3 desaturase, chloroplastic | O2, oxygen [chloroplast] + 2 H+, proton [chloroplast] + 2 Reduced ferredoxin [chloroplast] + [GL0501] MGDG(16:0/16:2(7Z,10Z)) [chloroplastMembrane] -> 2 H2O, water [chloroplast] + 2 Oxidized ferredoxin [chloroplast] + [GL0501] MGDG(16:0/16:3(7Z,10Z,13Z)) [chloroplastMembrane] | several | 1.14.19.35 | LOC103709505 | 15545277
FAD6_h10: omega-6 fatty acid desaturase, chloroplastic | O2, oxygen [chloroplast] + 2 H+, proton [chloroplast] + 2 Reduced ferredoxin [chloroplast] + [GL0501] DGDG(18:1(9Z)/16:0), prokaryotic [chloroplastMembrane] -> 2 H2O, water [chloroplast] + 2 Oxidized ferredoxin [chloroplast] + [GL0501] DGDG(18:2(9Z,12Z)/16:0), prokaryotic [chloroplastMembrane] | several | 1.14.19.23 | LOC103714237 | -
FAD7_8_h8: sn-2 acyl-lipid omega-3 desaturase, chloroplastic | O2, oxygen [chloroplast] + 2 H+, proton [chloroplast] + 2 Reduced ferredoxin [chloroplast] + [GL0501] DGDG(18:2(9Z,12Z)/16:0), prokaryotic [chloroplastMembrane] -> 2 H2O, water [chloroplast] + 2 Oxidized ferredoxin [chloroplast] + [GL0501] DGDG(18:3(9Z,12Z,15Z)/16:0), prokaryotic [chloroplastMembrane] | several | 1.14.19.35 | LOC103709505 | 15545277
FAD6_h11: omega-6 fatty acid desaturase, chloroplastic | O2, oxygen [chloroplast] + 2 H+, proton [chloroplast] + 2 Reduced ferredoxin [chloroplast] + [GL0501] DGDG(18:1(9Z)/16:2(7Z,10Z)), prokaryotic [chloroplastMembrane] -> 2 H2O, water [chloroplast] + 2 Oxidized ferredoxin [chloroplast] + [GL0501] DGDG(18:2(9Z,12Z)/16:2(7Z,10Z)), prokaryotic [chloroplastMembrane] | several | 1.14.19.23 | LOC103714237 | -
FAD7_8_h9: sn-2 acyl-lipid omega-3 desaturase, chloroplastic | O2, oxygen [chloroplast] + 2 H+, proton [chloroplast] + 2 Reduced ferredoxin [chloroplast] + [GL0501] DGDG(18:2(9Z,12Z)/16:2(7Z,10Z)), prokaryotic [chloroplastMembrane] -> 2 H2O, water [chloroplast] + 2 Oxidized ferredoxin [chloroplast] + [GL0501] DGDG(18:3(9Z,12Z,15Z)/16:2(7Z,10Z)), prokaryotic [chloroplastMembrane] | several | 1.14.19.35 | LOC103709505 | 15545277
FAD6_h8: omega-6 fatty acid desaturase, chloroplastic | O2, oxygen [chloroplast] + 2 H+, proton [chloroplast] + 2 Reduced ferredoxin [chloroplast] + [GL0501] DGDG(16:1(7Z)/16:1(7Z)) [chloroplastMembrane] -> 2 H2O, water [chloroplast] + 2 Oxidized ferredoxin [chloroplast] + [GL0501] DGDG(16:1(7Z)_16:2(7Z,10Z)) [chloroplastMembrane] | several | 1.14.19.23 | LOC103714237 | -
FAD6_h9: omega-6 fatty acid desaturase, chloroplastic | O2, oxygen [chloroplast] + 2 H+, proton [chloroplast] + 2 Reduced ferredoxin [chloroplast] + [GL0501] DGDG(16:1(7Z)_16:2(7Z,10Z)) [chloroplastMembrane] -> 2 H2O, water [chloroplast] + 2 Oxidized ferredoxin [chloroplast] + [GL0501] DGDG(16:2(7Z,10Z)/16:2(7Z,10Z)) [chloroplastMembrane] | several | 1.14.19.23 | LOC103714237 | -
FAD7_8_h7: sn-2 acyl-lipid omega-3 desaturase, chloroplastic | O2, oxygen [chloroplast] + 2 H+, proton [chloroplast] + 2 Reduced ferredoxin [chloroplast] + [GL0501] DGDG(16:2(7Z,10Z)/16:2(7Z,10Z)) [chloroplastMembrane] -> 2 H2O, water [chloroplast] + 2 Oxidized ferredoxin [chloroplast] + [GL0501] DGDG(16:2(7Z,10Z)/16:3(7Z,10Z,13Z)) [chloroplastMembrane] | several | 1.14.19.35 | LOC103709505 | 15545277
FAD7_8_h10: sn-2 acyl-lipid omega-3 desaturase, chloroplastic | O2, oxygen [chloroplast] + 2 H+, proton [chloroplast] + 2 Reduced ferredoxin [chloroplast] + [GL0501] DGDG(18:2(9Z,12Z)/16:3(7Z,10Z,13Z)), prokaryotic [chloroplastMembrane] -> 2 H2O, water [chloroplast] + 2 Oxidized ferredoxin [chloroplast] + [GL0501] DGDG(18:3(9Z,12Z,15Z)/16:3(7Z,10Z,13Z)), prokaryotic [chloroplastMembrane] | several | 1.14.19.35 | LOC103709505 | 15545277
DGDGS_h1: digalactosyldiacylglycerol synthase | UDP-alpha-D-galactose [chloroplast] + [GL0501] MGDG(16:0/16:0) [chloroplastMembrane] -> Uridine diphosphate [chloroplast] + H+, proton [chloroplast] + [GL0501] DGDG(16:0/16:0) [chloroplastMembrane] | several | 2.4.1.241 | - | -
MGDGS_h2: monogalactosyldiacylglycerol synthase | UDP-alpha-D-galactose [chloroplast] + [GL0201] DG(18:1(9Z)/16:0), prokaryotic [chloroplastMembrane] -> Uridine diphosphate [chloroplast] + H+, proton [chloroplast] + [GL0501] MGDG(18:1(9Z)/16:0), prokaryotic [chloroplastMembrane] | several | 2.4.1.46 | - | 11553816